Vitamin B12 and protoheme metabolism in an organism or community that the file does not name
Subsystem of SRR9220153.asm1 (Gibbons-Lab/2021_microbiome_course_data), a genome-scale metabolic model of an organism or community that the file does not name. It holds 3 reactions and 2 genes.
The model file names no subsystems; reactions are grouped by the subsystem or pathway that their identifiers have in BiGG, VMH, KEGG or MetaCyc, so a group may be only a fragment of its pathway.

reaction | equation | compartment | EC | gene rule | PMID
GDOCBIK | Adenosyl cobinamide + GTP ⇌ Adenosyl cobinamide phosphate + GDP + H+ | cytosol | - | k141_18_33 | -
SAMU3 | S-Adenosyl-L-methionine + 7 H+ + Uroporphyrinogen III → S-Adenosyl-L-homocysteine + Precorrin-1 | cytosol | - | k141_214_31 | -
ALMPC | S-Adenosyl-L-methionine + Precorrin-1 → S-Adenosyl-L-homocysteine + Dihydrosirohydrochlorin + 8 H+ | cytosol | - | k141_214_31 | -

Genes: k141_214_31, k141_18_33